Path2Models BMID000000141572: Propanoate metabolism
Organism: Parvularcula bermudensis (strain ATCC BAA-594 / HTCC2503 / KCTC 12087)
14 reactions and 18 genes.
The model assigns no subsystems; reactions are grouped by the KEGG pathway of their KEGG reaction, so a group may be only a fragment of its pathway. Arrows are two-way because the pipeline did not curate directions.

- CoA + acetoacetyl-CoA(4-) <=> 2 acetyl-CoA(4-) in the intracellular. Acetyl-CoA:acetyl-CoA C-acetyltransferase (EC 2.3.1.16, 2.3.1.9), encoded by PB2503_01572 or PB2503_02042 or PB2503_07062.
- H(+) + malonyl-CoA(5-) + ADP + phosphate <=> acetyl-CoA(4-) + ATP + bicarbonate in the intracellular. Acetyl-CoA:carbon-dioxide ligase (ADP-forming) (EC 6.4.1.2), encoded by PB2503_04582 or PB2503_09599 or PB2503_09759 or PB2503_09764.
- 3-oxopropanoate + L-glutamate <=> beta-alanine zwitterion + 2-oxoglutarate in the intracellular. beta-alanine:2-oxoglutarate aminotransferase (EC 2.6.1.19, 2.6.1.55), encoded by PB2503_06917.
- 3-oxopropanoate + L-alanine zwitterion <=> beta-alanine zwitterion + pyruvate in the intracellular. L-Alanine:3-oxopropanoate aminotransferase (EC 2.6.1.18), encoded by PB2503_06917.
- pyruvate + succinate(2-) <=> (2S,3R)-3-hydroxybutane-1,2,3-tricarboxylate in the intracellular. (2S,3R)-3-hydroxybutane-1,2,3-tricarboxylate pyruvate-lyase (succinate-forming) (EC 4.1.3.30), encoded by PB2503_03102 or MetaCyc_GI0G_528_MONOMER.
- (2S,3R)-3-hydroxybutane-1,2,3-tricarboxylate <=> (Z)-but-2-ene-1,2,3-tricarboxylate + H2O in the intracellular. (2S,3R)-3-Hydroxybutane-1,2,3-tricarboxylate hydro-lyase (EC 4.2.1.99), no gene assigned.
- (2R,3S)-2-methylcitrate <=> (Z)-but-2-ene-1,2,3-tricarboxylate + H2O in the intracellular. 2-Hydroxybutane-1,2,3-tricarboxylate hydro-lyase (EC 4.2.1.79), encoded by PB2503_03107.
- H(+) + AMP + propionyl-CoA(4-) <=> CoA + propanoyl-AMP(1-) in the intracellular. Propionyladenylate:CoA propionyltransferase (EC 6.2.1.1, 6.2.1.17), encoded by PB2503_09194.
- H(+) + ATP + propionate <=> diphosphate(3-) + propanoyl-AMP(1-) in the intracellular. ATP:propanoate adenylyltransferase (EC 2.8.3.1, 6.2.1.1, 6.2.1.17), encoded by PB2503_09194.
- Electron-transferring flavoprotein + propionyl-CoA(4-) <=> a reduced electron-transfer flavoprotein + acryloyl-CoA(4-) in the intracellular. Propanoyl-CoA:(acceptor) 2,3-oxidoreductase (EC 1.3.8.7, 1.3.99.3), encoded by PB2503_01267.
- H2O + acryloyl-CoA(4-) <=> 3-hydroxypropanoyl-CoA(4-) in the intracellular. 3-Hydroxypropionyl-CoA hydro-lyase (EC 4.2.1.116, 4.2.1.17), encoded by PB2503_07067 or PB2503_12094.
- H(+) + NADH(2-) + propanal <=> propan-1-ol + NAD(+) in the intracellular. Propane-1,3-diol:NAD+ 1-oxidoreductase (EC 1.1.1.1, 1.1.1.202), encoded by MetaCyc_GI0G_2088_MONOMER.
- ADP + phosphate + succinyl-CoA(5-) <=> CoA + succinate(2-) + ATP in the intracellular. Succinate:CoA ligase (ADP-forming) (EC 6.2.1.4, 6.2.1.5), encoded by PB2503_10054 or PB2503_10354.
- H(+) + CoA + succinate(2-) + GTP <=> GDP(2-) + phosphate + succinyl-CoA(5-) in the intracellular. Succinate:CoA ligase (GDP-forming) (EC 6.2.1.4), encoded by PB2503_10054 or PB2503_10354.